A KEGG organism pathway
Organism: Thermococcus sp. 4557 (Prokaryotes > Archaea > Methanobacteriota > Thermococcus)
Genes are placed on KEGG's reference pathway by orthology. The organism may not use every step.

Reaction sequence 1:
(1) 3-Phospho-D-glycerate => 3-Phosphonooxypyruvate. 3-Phospho-D-glycerate + NAD+ <=> 3-Phosphonooxypyruvate + NADH + H+ (R01513, EC 1.1.1.95). Catalysed by D-3-phosphoglycerate dehydrogenase / 2-oxoglutarate reductase: GQS_08190.
(2) 3-Phosphonooxypyruvate => O-Phospho-L-serine. O-Phospho-L-serine + 2-Oxoglutarate <=> 3-Phosphonooxypyruvate + L-Glutamate (R04173, EC 2.6.1.52). Catalysed by phosphoserine transaminase: GQS_04920.
(3) O-Phospho-L-serine => L-Serine. O-Phospho-L-serine + H2O <=> L-Serine + Orthophosphate (R00582, EC 3.1.3.3). Catalysed by phosphoserine phosphatase: GQS_09700.

Further reactions:
- Glycine => L-Serine. 5,10-Methylenetetrahydrofolate + Glycine + H2O <=> Tetrahydrofolate + L-Serine (R00945, EC 2.1.2.1). Catalysed by glycine hydroxymethyltransferase: glyA (GQS_00830).
- D-Glycerate => 2-Phospho-D-glycerate. D-Glycerate + ATP <=> 2-Phospho-D-glycerate + ADP (R08572, EC 2.7.1.165). Catalysed by glycerate 2-kinase: GQS_09580.
- 2-Phospho-D-glycerate <=> Phosphoenolpyruvate. 2-Phospho-D-glycerate <=> Phosphoenolpyruvate + H2O (R00658, EC 4.2.1.11). Catalysed by enolase 1/2/3: GQS_04675, eno (GQS_07370).
- Phosphoenolpyruvate => Oxaloacetate. Orthophosphate + Oxaloacetate <=> H2O + Phosphoenolpyruvate + CO2 (R00345, EC 4.1.1.31). Catalysed by phosphoenolpyruvate carboxylase: GQS_10630.
- Coenzyme M 7-mercaptoheptanoylthreonine-phosphate heterodisulfide => Coenzyme B + Coenzyme M. Coenzyme B + Coenzyme M + 2 Reduced ferredoxin + 2 CO2 + 2 H+ <=> Coenzyme M 7-mercaptoheptanoylthreonine-phosphate heterodisulfide + 2 Oxidized ferredoxin + 2 Formate (R11944, EC 1.8.98.6). Catalysed by formate dehydrogenase (coenzyme F420) alpha subunit: GQS_02455.
- L-Tyrosine => Tyramine. L-Tyrosine <=> Tyramine + CO2 (R00736, EC 4.1.1.25). Catalysed by tyrosine decarboxylase / aspartate 1-decarboxylase: GQS_06765.
- Glycerone phosphate <=> D-Fructose 1,6-bisphosphate. D-Fructose 1,6-bisphosphate <=> Glycerone phosphate + D-Glyceraldehyde 3-phosphate (R01068, EC 4.1.2.13). Catalysed by fructose 1,6-bisphosphate aldolase/phosphatase: GQS_07930; fructose-bisphosphate aldolase, class I: GQS_00530.
- D-Fructose 1,6-bisphosphate => D-Fructose 6-phosphate. D-Fructose 1,6-bisphosphate + H2O <=> D-Fructose 6-phosphate + Orthophosphate (R00762, EC 3.1.3.11). Catalysed by fructose 1,6-bisphosphate aldolase/phosphatase: GQS_07930.
- D-Ribulose 5-phosphate + Formaldehyde <=> D-arabino-Hex-3-ulose 6-phosphate (R05338, EC 4.1.2.43). Catalysed by 3-hexulose-6-phosphate synthase / 6-phospho-3-hexuloisomerase: GQS_03555.
- D-arabino-Hex-3-ulose 6-phosphate <=> D-Fructose 6-phosphate (R05339, EC 5.3.1.27). Catalysed by 3-hexulose-6-phosphate synthase / 6-phospho-3-hexuloisomerase: GQS_03555.
- CO2 <=> CO. CO + H2O + 2 Oxidized ferredoxin <=> CO2 + 2 Reduced ferredoxin + 2 H+ (R07157, EC 1.2.7.4). Catalysed by anaerobic carbon-monoxide dehydrogenase iron sulfur subunit: GQS_04550.
- L-Serine => 5,10-Methylenetetrahydromethanopterin. L-Serine + 5,6,7,8-Tetrahydromethanopterin <=> 5,10-Methylenetetrahydromethanopterin + Glycine + H2O (R09099, EC 2.1.2.1). Catalysed by glycine hydroxymethyltransferase: glyA.
- 2-Phospho-D-glycerate <=> 3-Phospho-D-glycerate (R01518, EC 5.4.2.12). Catalysed by 2,3-bisphosphoglycerate-independent phosphoglycerate mutase: GQS_03000.
- Formate => CO2. Formate + NAD+ <=> H+ + CO2 + NADH (R00519, EC 1.17.1.9). Catalysed by formate dehydrogenase iron-sulfur subunit: GQS_02450.
- Formate => CO2. Formate + Coenzyme F420 <=> CO2 + Reduced coenzyme F420 (R10797, EC 1.17.98.3). Catalysed by formate dehydrogenase (coenzyme F420) alpha subunit: GQS_02455.
- Acetyl-CoA => Pyruvate. 2 Reduced ferredoxin + Acetyl-CoA + CO2 + 2 H+ <=> 2 Oxidized ferredoxin + Pyruvate + CoA (R01196, EC 1.2.7.1). Catalysed by pyruvate ferredoxin oxidoreductase alpha subunit: porA (GQS_08115); pyruvate ferredoxin oxidoreductase beta subunit: GQS_08110; pyruvate ferredoxin oxidoreductase delta subunit: porD (GQS_08120); 2-oxoisovalerate/pyruvate ferredoxin oxidoreductase gamma subunit: GQS_08140.
- Pyruvate => Phosphoenolpyruvate. ATP + Pyruvate + H2O <=> AMP + Phosphoenolpyruvate + Orthophosphate (R00199, EC 2.7.9.2). Catalysed by pyruvate, water dikinase: GQS_04345.
- Coenzyme F420 => Reduced coenzyme F420. Coenzyme F420 + Hydrogen <=> Reduced coenzyme F420 (R03025, EC 1.12.98.1). Catalysed by coenzyme F420 hydrogenase subunit alpha: GQS_02355; coenzyme F420 hydrogenase subunit beta: GQS_02345; coenzyme F420 hydrogenase subunit gamma: GQS_02350.
- D-Fructose 6-phosphate => D-Fructose 1,6-bisphosphate. ADP + D-Fructose 6-phosphate <=> AMP + D-Fructose 1,6-bisphosphate (R05805, EC 2.7.1.146). Catalysed by ADP-dependent phosphofructokinase/glucokinase: GQS_04080, GQS_10400.

Compounds on the reference map, across all species:
CO2; Pyruvate; Acetyl-CoA; Acetate; Oxaloacetate; Glycine; Glyoxylate; Formate; L-Serine; Formaldehyde; Phosphoenolpyruvate; L-Tyrosine; D-Fructose 6-phosphate; Tetrahydrofolate; Glycerone phosphate; D-Glyceraldehyde 3-phosphate; Methanol; 5,10-Methylenetetrahydrofolate; (S)-Malate; Hydroxypyruvate; Glycerone; 3-Phospho-D-glycerate; D-Ribulose 5-phosphate; Methylamine; Acetyl phosphate; D-Xylulose 5-phosphate; CO; D-Glycerate; 2-Oxoadipate; D-Fructose 1,6-bisphosphate; Tyramine; Dimethylamine; Trimethylamine; Sulfoacetaldehyde; 2-Phospho-D-glycerate; Methanofuran; Coenzyme F420; Formylmethanofuran; O-Phospho-L-serine; S-Formylglutathione; N-Methyl-L-glutamate; Reduced coenzyme F420; Trimethylamine N-oxide; 5,6,7,8-Tetrahydromethanopterin; 5-Formyl-5,6,7,8-tetrahydromethanopterin; Methane; 3-Phosphonooxypyruvate; Coenzyme M; 2-(Methylthio)ethanesulfonate; 5,10-Methenyltetrahydromethanopterin; L-Malyl-CoA; 5,10-Methylenetetrahydromethanopterin; 5-Methyl-5,6,7,8-tetrahydromethanopterin; Coenzyme B; 5-Amino-6-(1-D-ribitylamino)uracil; Coenzyme M 7-mercaptoheptanoylthreonine-phosphate heterodisulfide; 3-Sulfopyruvate; D-arabino-Hex-3-ulose 6-phosphate; (2R)-O-Phospho-3-sulfolactate; (2R)-3-Sulfolactate; S-(Hydroxymethyl)glutathione; (R)-(Homo)2-citrate; 2-Oxopimelate; 2-Oxosuberate; 7-Oxoheptanoic acid; 7-Mercaptoheptanoic acid; 7-Mercaptoheptanoylthreonine; (-)-threo-Iso(homo)2-citrate; (R)-(Homo)3-citrate; (-)-threo-Iso(homo)3-citrate; 5-Methyl-H4SPT; Tetrahydrosarcinapterin; Coenzyme F420-3; Coenzyme F420-1; Coenzyme F420-0; 7,8-Didemethyl-8-hydroxy-5-deazariboflavin; (2S)-Lactyl-2-diphospho-5'-guanosine; (2S)-2-Phospholactate; cis-(Homo)2-aconitate; cis-(Homo)3-aconitate; gamma-Glutamyltyramine; (5-Formylfuran-3-yl)methyl phosphate; [5-(Aminomethyl)furan-3-yl]methyl phosphate; [5-(Aminomethyl)furan-3-yl]methyl diphosphate; (4-{4-[2-(gamma-L-Glutamylamino)ethyl]phenoxymethyl}furan-2-yl)methanamine; 5-Amino-5-(4-hydroxybenzyl)-6-(D-ribitylimino)-5,6-dihydrouracil; Dehydro coenzyme F420-0; Enolpyruvoyl-2-diphospho-5'-guanosine

This pathway is Methane metabolism - Thermococcus sp. 4557.
KEGG pathway the00680
Class: Metabolism > Energy metabolism

Methane is metabolized principally by methanotrophs and methanogens in the global carbon cycle. Methanotrophs consume methane as the only source of carbon, while methanogens produce methane as a metabolic byproduct. Methylotrophs, which are microorganisms that can obtain energy for growth by oxidizing one-carbon compounds, such as methanol and methane, are situated between methanotrophs and methanogens. Methanogens can obtain energy for growth by converting a limited number of substrates to methane under anaerobic conditions. Three types of methanogenic pathways are known: CO2 to methane, methanol to methane, and acetate to methane. Methanogens use 2-mercaptoethanesulfonate (CoM; coenzyme M) as the terminal methyl carrier in methanogenesis and have four enzymes for CoM biosynthesis. Coenzyme B-Coenzyme M heterodisulfide reductase (Hdr), requiring for the final reaction steps of methanogenic pathway, is divided into two types: cytoplasmic HdrABC in most methanogens and membrane-bound HdrED in Methanosarcina species. In methanotrophs and methyltrophs methane is oxidized to form formaldehyde, which is at the diverging point for further oxidation to CO2 for energy source and assimilation for biosynthesis. There are three pathways that convert formaldehyde to C2 or C3 compounds: serine pathway, ribulose monophosphate pathway, and xylulose monophosphate pathway. The first two pathways are found in prokaryotes and the third is found in yeast. As a special case of methylotrophs, various amines can be used as carbon sources in trimethylamine metabolism.

Modules complete in this genome:
- Serine biosynthesis, glycerate-3P => serine (M00020)

Related pathways:
- Glycolysis / Gluconeogenesis; Pentose phosphate pathway; Glycine, serine and threonine metabolism; Lysine biosynthesis; Glyoxylate and dicarboxylate metabolism; Other carbon fixation pathways; Riboflavin metabolism; Folate biosynthesis; Nitrogen metabolism; Sulfur metabolism
